One subsystem of AGORA2 Escherichia coli MS 119 7, a genome-scale metabolic model of Escherichia coli MS 119 7, version 2.01: 14 reactions and 18 genes.

1. 3,4-Dihydroxy-2-butanone-4-phosphate synthase, EC 4.1.99.12
   D-ribulose 5-phosphate(2-) => 3,4-dihydroxy-2-butanone 4-phosphate + Formate + H+  (cytosol)
   Genes: 679206.4.1406_6.peg

2. riboflavin synthase, EC 2.5.1.9
   4-(1-D-Ribitylamino)-5-aminouracil + 3,4-dihydroxy-2-butanone 4-phosphate => 6,7-Dimethyl-8-(1-D-ribityl)lumazine + 2 H2O + phosphate  (cytosol)
   Genes: 679206.4.138_8.peg

3. riboflavin synthase, EC 2.5.1.9
   2 6,7-Dimethyl-8-(1-D-ribityl)lumazine => 4-(1-D-Ribitylamino)-5-aminouracil + Riboflavin  (cytosol)
   Genes: 679206.4.1231_10.peg

4. Riboflavin Kinase, EC 2.7.1.26
   ATP + Riboflavin => ADP + FMN + H+  (cytosol)
   Genes: 679206.4.1753_19_17.peg

5. FMN Adenylyltransferase, EC 2.7.7.2
   ATP + FMN + H+ => FAD + Diphosphate  (cytosol)
   Genes: 679206.4.1753_19_17.peg

6. FMN reductase, EC 1.5.1.29
   FMN + H+ + NADH => Reduced FMN + NAD+  (cytosol)
   Genes: HMPREF9346_RS05640 or WP_001028095.1

7. diaminohydroxyphosphoribosylaminopryrimidine deaminase (25drapp), EC 3.5.4.26
   2,5-Diamino-6-(ribosylamino)-4-(3H)-pyrimidinone 5-phosphate + H2O + H+ => 5-Amino-6-(5-phosphoribosylamino)uracil + Ammonium  (cytosol)
   Genes: 679206.4.139_2_5.peg

8. 5-amino-6-(5-phosphoribosylamino)uracil reductase, EC 1.1.1.193
   5-Amino-6-(5-phosphoribosylamino)uracil + H+ + NADPH => 5-Amino-6-(5-phosphoribitylamino)uracil + NADP+  (cytosol)
   Genes: 679206.4.139_2_5.peg

9. pyrimidine phosphatase, EC 3.1.3.-
   5-Amino-6-(5-phosphoribitylamino)uracil + H2O => 4-(1-D-Ribitylamino)-5-aminouracil + phosphate  (cytosol)
   Genes: WP_001336489.1

10. Ferroxidase, EC 1.16.3.1
   4 Fe2+ + 4 H+ + O2 => 4 Fe3+ + 2 H2O  (cytosol)
   Genes: HMPREF9346_RS05215

11. GTP cyclohydrolase II, EC 3.5.4.25
   GTP + 3 H2O => 2,5-Diamino-6-hydroxy-4-(5-phosphoribosylamino)-pyrimidine + Formate + 2 H+ + Diphosphate  (cytosol)
   Genes: 679206.4.2336.peg

12. diaminohydroxyphosphoribosylaminopyrimidine deaminase, EC 3.5.4.26
   2,5-Diamino-6-hydroxy-4-(5-phosphoribosylamino)-pyrimidine + H2O + H+ => 5-Amino-6-(5-phosphoribosylamino)uracil + Ammonium  (cytosol)
   Genes: (HMPREF9346_RS22500 and HMPREF9346_RS22500) or (HMPREF9346_RS21030 or WP_001295158.1)

13. GTP diphosphokinase, EC 2.7.6.5
   ATP + GTP => AMP + Guanosine 3-diphosphate 5-triphosphate + H+  (cytosol)
   Genes: HMPREF9346_RS21540 or HMPREF9346_RS13330 or WP_000226815.1

14. 5-Nucleotidase (dTMP), EC 3.1.3.35, 3.1.3.5, 3.1.3.89
   H2O + NMN => phosphate + N-Ribosylnicotinamide  (cytosol)
   Genes: HMPREF9346_RS22840 or HMPREF9346_RS0124430

Genes: 679206.4.139_2_5.peg, 679206.4.1406_6.peg, HMPREF9346_RS22500, HMPREF9346_RS21030, WP_001295158.1, HMPREF9346_RS05215, 679206.4.1753_19_17.peg, HMPREF9346_RS05640, WP_001028095.1, 679206.4.2336.peg, HMPREF9346_RS21540, HMPREF9346_RS13330, WP_000226815.1, HMPREF9346_RS22840, HMPREF9346_RS0124430, WP_001336489.1, 679206.4.138_8.peg, 679206.4.1231_10.peg

Subsystem: Vitamin B2 metabolism